AGORA2 Mobiluncus mulieris FB024 16: Pyrimidine synthesis
Organism: Mobiluncus mulieris FB024 16
10 reactions and 11 genes.
Reactions are grouped by the subsystem they have in other AGORA2 strains.

- 2 ATP + L-glutamine + H2O + Bicarbonate → 2 ADP + Carbamoyl phosphate + L-glutamate + 2 H+ + phosphate in the cytoplasm. Carbamoyl-Phosphate Synthase (Glutamine-Hydrolysing) (EC 6.3.5.5), encoded by HMPREF9278_RS05935 and HMPREF9278_RS05940.
- L-aspartate + Carbamoyl phosphate → N-Carbamoyl-L-aspartate + H+ + phosphate in the cytoplasm. aspartate carbamoyltransferase (EC 2.1.3.2), encoded by HMPREF9278_RS05950.
- (S)-dihydroorotate + H2O ⇌ N-Carbamoyl-L-aspartate + H+ in the cytoplasm. Dihydroorotase (EC 3.5.2.3), encoded by HMPREF9278_RS05945.
- ATP + L-glutamine + H2O + UTP → ADP + CTP + L-glutamate + 2 H+ + phosphate in the cytoplasm. CTP Synthase (Glutamine) (EC 6.3.4.2), no gene assigned.
- (S)-dihydroorotate + Ubiquinone-8 → Orotate + Ubiquinol-8 in the cytoplasm. dihydoorotic acid dehydrogenase (quinone8) (EC 1.3.5.2), encoded by HMPREF9278_RS06510.
- Orotate + 5-Phospho-alpha-D-ribose 1-diphosphate → Orotidine 5-phosphate + Diphosphate in the cytoplasm. Orotidine-5-phosphate pyrophosphate phosphoribosyltransferase (EC 2.4.2.10), encoded by HMPREF9278_RS03285.
- H+ + Orotidine 5-phosphate → CO2 + UMP in the cytoplasm. Orotidine-5-Phosphate Decarboxylase (EC 4.1.1.23), encoded by HMPREF9278_RS05930.
- (S)-dihydroorotate + Menaquinone 8 → Menaquinol 8 + Orotate in the cytoplasm. dihydroorotic acid (menaquinone-8) (EC 1.3.5.2), encoded by HMPREF9278_RS06510.
- GTP + Thymidine → dTMP + GDP + H+ in the cytoplasm. thymidine kinase GTPThymidine (EC 2.7.1.21), no gene assigned.
- alpha-D-Ribose 5-phosphate + uracil ⇌ H2O + Pseudouridine 5-phosphate in the cytoplasm. yUMP synthetase (EC 4.2.1.70), encoded by (HMPREF9278_RS01380 and HMPREF9278_RS09195) or unknown genes and HMPREF9278_RS05260 and unknown gene and HMPREF9278_RS05570 and unknown gene).